Cardiolipin Biosynthesis CL(18:1(9Z)/20:5(5Z,8Z,11Z,14Z,17Z)/20:3(11Z,14Z,17Z)/20:2(11Z,14Z)) (SMP0654747)

Organism: Rattus norvegicus
Category: Metabolite Pathway / Metabolic

Description:
Cardiolipin (CL) is an important component of the inner mitochondrial membrane where it constitutes about 20% of the total lipid composition. It is essential for the optimal function of numerous enzymes that are involved in mitochondrial energy metabolism (Wikipedia). Cardiolipin biosynthesis occurs mainly in the mitochondria, but there also exists an alternative synthesis route for CDP-diacylglycerol that takes place in the endoplasmic reticulum. This second route may supplement this pathway. All membrane-localized enzymes are coloured dark green in the image. First, dihydroxyacetone phosphate (or glycerone phosphate) from glycolysis is used by the cytosolic enzyme glycerol-3-phosphate dehydrogenase [NAD(+)] to synthesize sn-glycerol 3-phosphate. Second, the mitochondrial outer membrane enzyme glycerol-3-phosphate acyltransferase esterifies an acyl-group to the sn-1 position of sn-glycerol 3-phosphate to form 1-acyl-sn-glycerol 3-phosphate (lysophosphatidic acid or LPA). Third, the enzyme 1-acyl-sn-glycerol-3-phosphate acyltransferase converts LPA into phosphatidic acid (PA or 1,2-diacyl-sn-glycerol 3-phosphate) by esterifying an acyl-group to the sn-2 position of the glycerol backbone. PA is then transferred to the inner mitochondrial membrane to continue cardiolipin synthesis. Fourth, magnesium-dependent phosphatidate cytidylyltransferase catalyzes the conversion of PA into CDP-diacylglycerol. Fifth, CDP-diacylglycerol--glycerol-3-phosphate 3-phosphatidyltransferase synthesizes phosphatidylglycerophosphate (PGP). Sixth, phosphatidylglycerophosphatase and protein-tyrosine phosphatase dephosphorylates PGP to form phosphatidylglycerol (PG). Last, cardiolipin synthase catalyzes the synthesis of cardiolipin by transferring a phosphatidyl group from a second CDP-diacylglycerol to PG. It requires a divalent metal cation cofactor.

References:
PMID 15057822, PMID 22673903, PMID 15489334, PMID 15632090